Path2Models BMID000000141234: Inositol phosphate metabolism
Organism: Thermoanaerobacter tengcongensis (strain DSM 15242 / JCM 11007 / NBRC 100824 / MB4)
1 reaction and 1 gene.
The model assigns no subsystems; reactions are grouped by the KEGG pathway of their KEGG reaction, so a group may be only a fragment of its pathway. Arrows are two-way because the pipeline did not curate directions.

- glycerone phosphate <=> D-glyceraldehyde 3-phosphate in the intracellular. D-glyceraldehyde-3-phosphate aldose-ketose-isomerase (EC 5.3.1.1), encoded by TTE1760.